A KEGG organism pathway
Organism: Candidatus Formimonas warabiya (Prokaryotes > Bacteria > Clostridia > Formimonas) (part 2 of 2)
Genes are placed on KEGG's reference pathway by orthology. The organism may not use every step.

Reaction sequence 13 (genes listed for only part of it)
Step 5: Precorrin 4 => Precorrin 5. S-Adenosyl-L-methionine + Precorrin 4 <=> S-Adenosyl-L-homocysteine + Precorrin 5 (R05181, EC 2.1.1.133). Catalysed by precorrin-4/cobalt-precorrin-4 C11-methyltransferase: DCMF_28270.
Step 6: Precorrin 5 => Precorrin 6X. Reaction R05219. No gene is listed for this step.
Step 7: Precorrin 6X => Precorrin 6Y. Precorrin 6Y + NADP+ <=> Precorrin 6X + NADPH + H+ (R05150, EC 1.3.1.54). Catalysed by precorrin-6A/cobalt-precorrin-6A reductase: DCMF_28285.
Step 8: Precorrin 6Y => Precorrin 8X. Reaction R05149. No gene is listed for this step.
Step 9: Precorrin 8X <=> Hydrogenobyrinate (R05177, EC 5.4.99.61). Catalysed by precorrin-8X/cobalt-precorrin-8 methylmutase: DCMF_28245.
Step 10: Hydrogenobyrinate => Hydrogenobyrinate a,c diamide. Hydrogenobyrinate + 2 L-Glutamine + 2 ATP + 2 H2O <=> Hydrogenobyrinate a,c diamide + 2 Orthophosphate + 2 L-Glutamate + 2 ADP (R05224, EC 6.3.5.9). Catalysed by cobyrinic acid a,c-diamide synthase: DCMF_23770, DCMF_28240.
Step 11: Hydrogenobyrinate a,c diamide => Cob(II)yrinate a,c diamide. Reaction R05227. No gene is listed for this step.

Reaction sequence 14 (genes listed for only part of it)
Step 1: Malonyl-[acyl-carrier protein] => Malonyl-[acp] methyl ester. Reaction R09543. No gene is listed for this step.
Step 2: Malonyl-[acp] methyl ester => 3-Ketoglutaryl-[acp] methyl ester. Malonyl-[acp] methyl ester + Malonyl-[acyl-carrier protein] <=> 3-Ketoglutaryl-[acp] methyl ester + CO2 + Acyl-carrier protein (R10115, EC 2.3.1.179). Catalysed by 3-oxoacyl-[acyl-carrier-protein] synthase II: DCMF_07560.
Step 3: 3-Ketoglutaryl-[acp] methyl ester => 3-Hydroxyglutaryl-[acp] methyl ester. 3-Ketoglutaryl-[acp] methyl ester + NADPH + H+ <=> 3-Hydroxyglutaryl-[acp] methyl ester + NADP+ (R10116, EC 1.1.1.100). Catalysed by 3-oxoacyl-[acyl-carrier protein] reductase: DCMF_02380, DCMF_07575, DCMF_25180, DCMF_25215, DCMF_27075.
Step 4: 3-Hydroxyglutaryl-[acp] methyl ester => Enoylglutaryl-[acp] methyl ester. 3-Hydroxyglutaryl-[acp] methyl ester <=> Enoylglutaryl-[acp] methyl ester + H2O (R10117, EC 4.2.1.59). Catalysed by 3-hydroxyacyl-[acyl-carrier-protein] dehydratase: DCMF_15205.
Step 5: Enoylglutaryl-[acp] methyl ester => Glutaryl-[acp] methyl ester. Reaction R10118. No gene is listed for this step.
Step 6: Glutaryl-[acp] methyl ester => 3-Ketopimeloyl-[acp] methyl ester. Glutaryl-[acp] methyl ester + Malonyl-[acyl-carrier protein] <=> 3-Ketopimeloyl-[acp] methyl ester + CO2 + Acyl-carrier protein (R10119, EC 2.3.1.179). Catalysed by 3-oxoacyl-[acyl-carrier-protein] synthase II: DCMF_07560.
Step 7: 3-Ketopimeloyl-[acp] methyl ester => 3-Hydroxypimeloyl-[acp] methyl ester. 3-Ketopimeloyl-[acp] methyl ester + NADPH + H+ <=> 3-Hydroxypimeloyl-[acp] methyl ester + NADP+ (R10120, EC 1.1.1.100). Catalysed by 3-oxoacyl-[acyl-carrier protein] reductase: DCMF_02380, DCMF_07575, DCMF_25180, DCMF_25215, DCMF_27075.
Step 8: 3-Hydroxypimeloyl-[acp] methyl ester => Enoylpimeloyl-[acp] methyl ester. 3-Hydroxypimeloyl-[acp] methyl ester <=> Enoylpimeloyl-[acp] methyl ester + H2O (R10121, EC 4.2.1.59). Catalysed by 3-hydroxyacyl-[acyl-carrier-protein] dehydratase: DCMF_15205.
Step 9: Enoylpimeloyl-[acp] methyl ester => Pimeloyl-[acyl-carrier protein] methyl ester. Reaction R10122. No gene is listed for this step.
Step 10: Pimeloyl-[acyl-carrier protein] methyl ester => Pimeloyl-[acyl-carrier protein]. Reaction R09725. No gene is listed for this step.

Reaction sequence 15 (genes listed for only part of it)
Step 1: GTP => (8S)-3',8-Cyclo-7,8-dihydroguanosine 5'-triphosphate. GTP + S-Adenosyl-L-methionine + Reduced acceptor <=> (8S)-3',8-Cyclo-7,8-dihydroguanosine 5'-triphosphate + 5'-Deoxyadenosine + L-Methionine + Acceptor (R09394, EC 4.1.99.22). Catalysed by GTP 3',8-cyclase: DCMF_01525; GTP 3',8-cyclase / cyclic pyranopterin monophosphate synthase: DCMF_13060.
Step 2: (8S)-3',8-Cyclo-7,8-dihydroguanosine 5'-triphosphate => Precursor Z. (8S)-3',8-Cyclo-7,8-dihydroguanosine 5'-triphosphate + H2O <=> Precursor Z + Diphosphate (R11372, EC 4.6.1.17). Catalysed by GTP 3',8-cyclase / cyclic pyranopterin monophosphate synthase: DCMF_13060.
Step 3: Precursor Z => Molybdopterin. Reaction R09395. No gene is listed for this step.
Step 4: Molybdopterin => Adenylated molybdopterin. ATP + Molybdopterin <=> Diphosphate + Adenylated molybdopterin (R09726, EC 2.7.7.75). Catalysed by molybdopterin adenylyltransferase: DCMF_22930.
Step 5: Adenylated molybdopterin => Molybdoenzyme molybdenum cofactor. Adenylated molybdopterin + Molybdate <=> Molybdoenzyme molybdenum cofactor + AMP + H2O (R09735, EC 2.10.1.1). Catalysed by molybdopterin molybdotransferase: DCMF_01535, DCMF_08395, DCMF_19725.

Reaction sequence 16 (genes listed for only part of it)
Step 1: D-Glyceraldehyde 3-phosphate => (5-Formylfuran-3-yl)methyl phosphate. (5-Formylfuran-3-yl)methyl phosphate + Orthophosphate + 2 H2O <=> 2 D-Glyceraldehyde 3-phosphate (R10935, EC 4.2.3.153). Catalysed by (5-formylfuran-3-yl)methyl phosphate synthase: DCMF_03930.
Step 2: (5-Formylfuran-3-yl)methyl phosphate => [5-(Aminomethyl)furan-3-yl]methyl phosphate. Reaction R11038. No gene is listed for this step.
Step 3: [5-(Aminomethyl)furan-3-yl]methyl phosphate => [5-(Aminomethyl)furan-3-yl]methyl diphosphate. [5-(Aminomethyl)furan-3-yl]methyl phosphate + ATP <=> [5-(Aminomethyl)furan-3-yl]methyl diphosphate + ADP (R11039, EC 2.7.4.31). Catalysed by 5-(aminomethyl)-3-furanmethanol phosphate kinase: DCMF_03935.
Step 4: New starting compound: L-Tyrosine => Tyramine. Reaction R00736. No gene is listed for this step.
Step 5: Tyramine => gamma-Glutamyltyramine. ATP + Tyramine + L-Glutamate <=> ADP + Orthophosphate + gamma-Glutamyltyramine (R10902, EC 6.3.4.24). Catalysed by tyramine---L-glutamate ligase: DCMF_03940.
Step 6: [5-(Aminomethyl)furan-3-yl]methyl diphosphate + gamma-Glutamyltyramine => (4-{4-[2-(gamma-L-Glutamylamino)ethyl]phenoxymethyl}furan-2-yl)methanamine. [5-(Aminomethyl)furan-3-yl]methyl diphosphate + gamma-Glutamyltyramine <=> (4-{4-[2-(gamma-L-Glutamylamino)ethyl]phenoxymethyl}furan-2-yl)methanamine + Diphosphate (R11040, EC 2.5.1.131). Catalysed by (4-(4-[2-(gamma-L-glutamylamino)ethyl]phenoxymethyl)furan-2-yl)methanamine synthase: DCMF_03945.

Further reactions
  (1R,6R)-6-Hydroxy-2-succinylcyclohexa-2,4-diene-1-carboxylate => 2-Succinylbenzoate. 2-Succinylbenzoate + H2O <=> (1R,6R)-6-Hydroxy-2-succinylcyclohexa-2,4-diene-1-carboxylate (R04031, EC 4.2.1.113). Catalysed by o-succinylbenzoate synthase: DCMF_14025.
  2-Succinylbenzoyl-CoA => 1,4-Dihydroxy-2-naphthoyl-CoA. 2-Succinylbenzoyl-CoA <=> 1,4-Dihydroxy-2-naphthoyl-CoA + H2O (R07263, EC 4.1.3.36). Catalysed by naphthoate synthase: DCMF_25645.
  Adenylyl-[sulfur-carrier protein] => Thiocarboxy-[sulfur-carrier protein]. [Enzyme]-S-sulfanylcysteine + Adenylyl-[sulfur-carrier protein] + Reduced acceptor <=> AMP + Thiocarboxy-[sulfur-carrier protein] + [Enzyme]-cysteine + Acceptor (R07461, EC 2.8.1.4). Catalysed by tRNA uracil 4-sulfurtransferase: DCMF_14565.
  L-Tyrosine => Iminoglycine. L-Tyrosine + S-Adenosyl-L-methionine + Reduced acceptor <=> Iminoglycine + 4-Cresol + 5'-Deoxyadenosine + L-Methionine + Acceptor (R10246, EC 4.1.99.19). Catalysed by 2-iminoacetate synthase: DCMF_14220, DCMF_18870.
  4-Amino-2-methyl-5-(phosphooxymethyl)pyrimidine => 4-Amino-5-hydroxymethyl-2-methylpyrimidine diphosphate. ATP + 4-Amino-2-methyl-5-(phosphooxymethyl)pyrimidine <=> ADP + 4-Amino-5-hydroxymethyl-2-methylpyrimidine diphosphate (R04509, EC 2.7.4.7). Catalysed by hydroxymethylpyrimidine/phosphomethylpyrimidine kinase: DCMF_15905.
  4-Amino-5-hydroxymethyl-2-methylpyrimidine diphosphate + 2-(2-Carboxy-4-methylthiazol-5-yl)ethyl phosphate => Thiamin monophosphate. 4-Amino-5-hydroxymethyl-2-methylpyrimidine diphosphate + 2-(2-Carboxy-4-methylthiazol-5-yl)ethyl phosphate <=> Thiamin monophosphate + Diphosphate + CO2 (R10712, EC 2.5.1.3). Catalysed by thiamine-phosphate pyrophosphorylase: DCMF_15920.
  1,4-Dihydroxy-2-naphthoate + all-trans-Polyprenyl diphosphate => Demethylmenaquinol. all-trans-Polyprenyl diphosphate + 1,4-Dihydroxy-2-naphthoate <=> Demethylmenaquinol + Diphosphate + CO2 (R10757, EC 2.5.1.74). Catalysed by 1,4-dihydroxy-2-naphthoate polyprenyltransferase: DCMF_18950.
  Demethylmenaquinol => Menaquinol. Demethylmenaquinol + S-Adenosyl-L-methionine <=> Menaquinol + S-Adenosyl-L-homocysteine (R09736, EC 2.1.1.163). Catalysed by demethylmenaquinone methyltransferase / 2-methoxy-6-polyprenyl-1,4-benzoquinol methylase: DCMF_02765.
  Chorismate <=> 4-Hydroxybenzoate. 4-Hydroxybenzoate + Pyruvate <=> Chorismate (R01302, EC 4.1.3.40). Catalysed by chorismate lyase: DCMF_13760.
  4-Hydroxybenzoate + all-trans-Polyprenyl diphosphate => 4-Hydroxy-3-polyprenylbenzoate. all-trans-Polyprenyl diphosphate + 4-Hydroxybenzoate <=> 4-Hydroxy-3-polyprenylbenzoate + Diphosphate (R05000, EC 2.5.1.39). Catalysed by 4-hydroxybenzoate polyprenyltransferase: DCMF_06780.
  4-Hydroxy-3-polyprenylbenzoate => 2-Polyprenylphenol. 2-Polyprenylphenol + CO2 <=> 4-Hydroxy-3-polyprenylbenzoate (R04985, EC 4.1.1.98). Catalysed by flavin prenyltransferase: DCMF_17050, DCMF_22795.
  2-Methoxy-6-all-trans-polyprenyl-1,4-benzoquinol => 5-Methoxy-2-methyl-3-(all-trans-polyprenyl)benzene-1,4-diol. S-Adenosyl-L-methionine + 2-Methoxy-6-all-trans-polyprenyl-1,4-benzoquinol <=> S-Adenosyl-L-homocysteine + 5-Methoxy-2-methyl-3-(all-trans-polyprenyl)benzene-1,4-diol (R09737, EC 2.1.1.201). Catalysed by demethylmenaquinone methyltransferase / 2-methoxy-6-polyprenyl-1,4-benzoquinol methylase: DCMF_02765.
  7,8-Dihydroneopterin => 6-(Hydroxymethyl)-7,8-dihydropterin. 7,8-Dihydroneopterin <=> Glycolaldehyde + 6-(Hydroxymethyl)-7,8-dihydropterin (R03504, EC 4.1.2.25). Catalysed by 7,8-dihydroneopterin aldolase/epimerase/oxygenase: DCMF_21865.
  6-(Hydroxymethyl)-7,8-dihydropterin => Dihydropteroate. 6-(Hydroxymethyl)-7,8-dihydropterin + 4-Aminobenzoate <=> Dihydropteroate + H2O (R03066, EC 2.5.1.15). Catalysed by dihydropteroate synthase: DCMF_21860.
  6-Hydroxymethyl-7,8-dihydropterin diphosphate => Dihydropteroate. 6-Hydroxymethyl-7,8-dihydropterin diphosphate + 4-Aminobenzoate <=> Diphosphate + Dihydropteroate (R03067, EC 2.5.1.15). Catalysed by dihydropteroate synthase: DCMF_21860.
  Dihydropteroate => Dihydrofolate. ATP + Dihydropteroate + L-Glutamate <=> ADP + Orthophosphate + Dihydrofolate (R02237, EC 6.3.2.12, 6.3.2.17). Catalysed by dihydrofolate synthase / folylpolyglutamate synthase: DCMF_12580.
  D-Glucose 1-phosphate => UDP-glucose. UTP + D-Glucose 1-phosphate <=> Diphosphate + UDP-glucose (R00289, EC 2.7.7.9). Catalysed by UTP--glucose-1-phosphate uridylyltransferase: DCMF_06775.
  UDP-glucose => UDP-glucuronate. UDP-glucose + H2O + 2 NAD+ <=> UDP-glucuronate + 2 NADH + 2 H+ (R00286, EC 1.1.1.22). Catalysed by UDPglucose 6-dehydrogenase: DCMF_11900, DCMF_25840.
  2-Oxo-3-hydroxy-4-phosphobutanoate <=> O-Phospho-4-hydroxy-L-threonine. O-Phospho-4-hydroxy-L-threonine + 2-Oxoglutarate <=> 2-Oxo-3-hydroxy-4-phosphobutanoate + L-Glutamate (R05085, EC 2.6.1.52). Catalysed by phosphoserine aminotransferase: DCMF_01075.
  D-4'-Phosphopantothenate => (R)-4'-Phosphopantothenoyl-L-cysteine. CTP + D-4'-Phosphopantothenate + L-Cysteine <=> CMP + Diphosphate + (R)-4'-Phosphopantothenoyl-L-cysteine (R04231, EC 6.3.2.5). Catalysed by phosphopantothenoylcysteine decarboxylase / phosphopantothenate---cysteine ligase: DCMF_08600.
  (R)-4'-Phosphopantothenoyl-L-cysteine => Pantetheine 4'-phosphate. (R)-4'-Phosphopantothenoyl-L-cysteine <=> Pantetheine 4'-phosphate + CO2 (R03269, EC 4.1.1.36). Catalysed by phosphopantothenoylcysteine decarboxylase / phosphopantothenate---cysteine ligase: DCMF_08600.
  Pantetheine 4'-phosphate => Dephospho-CoA. ATP + Pantetheine 4'-phosphate <=> Diphosphate + Dephospho-CoA (R03035, EC 2.7.7.3). Catalysed by pantetheine-phosphate adenylyltransferase: DCMF_01770.
  Thiamine => Thiamin diphosphate. ATP + Thiamine <=> AMP + Thiamin diphosphate (R00619, EC 2.7.6.2). Catalysed by thiamine pyrophosphokinase: DCMF_07760.
  L-Glutamine => Carbamoyl phosphate. 2 ATP + L-Glutamine + HCO3- + H2O <=> 2 ADP + Orthophosphate + L-Glutamate + Carbamoyl phosphate (R00575, EC 6.3.5.5). Catalysed by carbamoyl-phosphate synthase large subunit: DCMF_08855, DCMF_13720, DCMF_20660, DCMF_23000; carbamoyl-phosphate synthase small subunit: DCMF_08860.
  N-Carbamoyl-L-aspartate => (S)-Dihydroorotate. (S)-Dihydroorotate + H2O <=> N-Carbamoyl-L-aspartate (R01993, EC 3.5.2.3). Catalysed by dihydroorotase: DCMF_22585.
  (S)-Dihydroorotate => Orotate. (S)-Dihydroorotate + NAD+ <=> Orotate + H+ + NADH (R01869, EC 1.3.1.14). Catalysed by dihydroorotate dehydrogenase electron transfer subunit: DCMF_18525, DCMF_22630.
  Orotate + 5-Phospho-alpha-D-ribose 1-diphosphate => Orotidine 5'-phosphate. Orotidine 5'-phosphate + Diphosphate <=> Orotate + 5-Phospho-alpha-D-ribose 1-diphosphate (R01870, EC 2.4.2.10). Catalysed by orotate phosphoribosyltransferase: DCMF_08845, DCMF_22620.
  Orotidine 5'-phosphate => UMP. Orotidine 5'-phosphate <=> UMP + CO2 (R00965, EC 4.1.1.23). Catalysed by orotidine-5'-phosphate decarboxylase: DCMF_08850.
  Dethiobiotin => Biotin. Dethiobiotin + Sulfur donor + 2 S-Adenosyl-L-methionine + 2 e- + 2 H+ <=> Biotin + 2 L-Methionine + 2 5'-Deoxyadenosine (R01078, EC 2.8.1.6). Catalysed by biotin synthase: DCMF_18875.
  Pantothenate => D-4'-Phosphopantothenate. ATP + Pantothenate <=> ADP + D-4'-Phosphopantothenate (R03018, EC 2.7.1.33). Catalysed by type III pantothenate kinase: DCMF_21945.
  3-Aminopropanal => beta-Alanine. 3-Aminopropanal + NAD+ + H2O <=> beta-Alanine + NADH + H+ (R00904, EC 1.2.1.3). Catalysed by aldehyde dehydrogenase (NAD+): DCMF_09045.
  Fe-coproporphyrin III => Heme. Fe-coproporphyrin III + 2 S-Adenosyl-L-methionine <=> Heme + 2 CO2 + 2 5'-Deoxyadenosine + 2 L-Methionine (R12002, EC 1.3.98.6). Catalysed by AdoMet-dependent heme synthase: DCMF_06455, DCMF_27220.
  L-Glutamate => gamma-L-Glutamyl-L-cysteine. ATP + L-Glutamate + L-Cysteine <=> ADP + Orthophosphate + gamma-L-Glutamyl-L-cysteine (R00894, EC 6.3.2.2). Catalysed by glutamate---cysteine ligase: DCMF_00990.
  D-Ribose 5-phosphate + D-Glyceraldehyde 3-phosphate + L-Glutamine => Pyridoxal phosphate. D-Ribose 5-phosphate + D-Glyceraldehyde 3-phosphate + L-Glutamine <=> Pyridoxal phosphate + L-Glutamate + 3 H2O + Orthophosphate (R10089, EC 4.3.3.6). Catalysed by pyridoxal 5'-phosphate synthase pdxS subunit: DCMF_18080, DCMF_27655; pyridoxal 5'-phosphate synthase pdxT subunit: DCMF_18085, DCMF_27660.
  Chorismate => 4-Amino-4-deoxychorismate. Chorismate + L-Glutamine <=> 4-Amino-4-deoxychorismate + L-Glutamate (R01716, EC 2.6.1.85). Catalysed by para-aminobenzoate synthetase component I: DCMF_10505.
  GTP => 7,8-Dihydroneopterin 3'-triphosphate. GTP + H2O <=> 7,8-Dihydroneopterin 3'-triphosphate + Formate (R00424, EC 3.5.4.16). Catalysed by GTP cyclohydrolase IA: DCMF_03955, DCMF_05680.
  7,8-Dihydroneopterin 3'-triphosphate => 6-Pyruvoyltetrahydropterin. 7,8-Dihydroneopterin 3'-triphosphate <=> 6-Pyruvoyltetrahydropterin + Triphosphate (R04286, EC 4.2.3.12). Catalysed by 6-pyruvoyltetrahydropterin/6-carboxytetrahydropterin synthase: DCMF_05690.
  4-Methyl-5-(2-phosphooxyethyl)thiazole + 4-Amino-5-hydroxymethyl-2-methylpyrimidine diphosphate => Thiamin monophosphate. 4-Amino-5-hydroxymethyl-2-methylpyrimidine diphosphate + 4-Methyl-5-(2-phosphooxyethyl)thiazole <=> Diphosphate + Thiamin monophosphate (R03223, EC 2.5.1.3). Catalysed by thiamine-phosphate pyrophosphorylase: DCMF_15920.
  NAD+ => NADP+. ATP + NAD+ <=> ADP + NADP+ (R00104, EC 2.7.1.23). Catalysed by NAD+ kinase: DCMF_03995.
  6-Hydroxymethyl-7,8-dihydropterin diphosphate => N-[(7,8-Dihydropterin-6-yl)methyl]-4-(beta-D-ribofuranosyl)aniline 5'-phosphate. 6-Hydroxymethyl-7,8-dihydropterin diphosphate + 4-(beta-D-Ribofuranosyl)aniline 5'-phosphate <=> N-[(7,8-Dihydropterin-6-yl)methyl]-4-(beta-D-ribofuranosyl)aniline 5'-phosphate + Diphosphate (R10339, EC 2.5.1.105). Catalysed by 7,8-dihydropterin-6-yl-methyl-4-(beta-D-ribofuranosyl)aminobenzene 5'-phosphate synthase: DCMF_24710.
  Tetrahydrofolate <=> THF-L-glutamate. ATP + Tetrahydrofolate + L-Glutamate <=> ADP + Orthophosphate + THF-L-glutamate (R00942, EC 6.3.2.17). Catalysed by dihydrofolate synthase / folylpolyglutamate synthase: DCMF_12580.
  4-Amino-5-hydroxymethyl-2-methylpyrimidine => 4-Amino-2-methyl-5-(phosphooxymethyl)pyrimidine. ATP + 4-Amino-5-hydroxymethyl-2-methylpyrimidine <=> ADP + 4-Amino-2-methyl-5-(phosphooxymethyl)pyrimidine (R03471, EC 2.7.1.49). Catalysed by hydroxymethylpyrimidine/phosphomethylpyrimidine kinase: DCMF_15905.
  5-(2-Hydroxyethyl)-4-methylthiazole => 4-Methyl-5-(2-phosphooxyethyl)thiazole. ATP + 5-(2-Hydroxyethyl)-4-methylthiazole <=> ADP + 4-Methyl-5-(2-phosphooxyethyl)thiazole (R04448, EC 2.7.1.50). Catalysed by hydroxyethylthiazole kinase: DCMF_15915.
  Enzyme N6-(dihydrolipoyl)lysine <=> Enzyme N6-(lipoyl)lysine. Enzyme N6-(dihydrolipoyl)lysine + NAD+ <=> Enzyme N6-(lipoyl)lysine + NADH + H+ (R07618, EC 1.8.1.4). Catalysed by dihydrolipoyl dehydrogenase: DCMF_01220, DCMF_21785.
  Pyridoxal <=> Pyridoxal phosphate. ATP + Pyridoxal <=> ADP + Pyridoxal phosphate (R00174, EC 2.7.1.35). Catalysed by pyridoxine kinase: DCMF_15965.
  L-Methionine => S-Adenosyl-L-methionine. Orthophosphate + Diphosphate + S-Adenosyl-L-methionine <=> ATP + L-Methionine + H2O (R00177, EC 2.5.1.6). Catalysed by S-adenosylmethionine synthetase: DCMF_08595.
  Nicotinate => Nicotinate D-ribonucleotide. Nicotinate D-ribonucleotide + Diphosphate + ADP + Orthophosphate <=> Nicotinate + 5-Phospho-alpha-D-ribose 1-diphosphate + ATP + H2O + H+ (R01724, EC 6.3.4.21). Catalysed by nicotinate phosphoribosyltransferase: DCMF_05315.
  Cob(I)alamin => Cobamide coenzyme. ATP + Cob(I)alamin <=> Triphosphate + Cobamide coenzyme (R01492, EC 2.5.1.154, 2.5.1.17). Catalysed by ethanolamine utilization cobalamin adenosyltransferase: DCMF_11560; cob(I)alamin adenosyltransferase: DCMF_04250, DCMF_12720, DCMF_24880, DCMF_24980.
  Pyridoxine <=> Pyridoxine phosphate. ATP + Pyridoxine <=> ADP + Pyridoxine phosphate (R01909, EC 2.7.1.35). Catalysed by pyridoxine kinase: DCMF_15965.
  L-Cysteine => [Enzyme]-S-sulfanylcysteine. [Enzyme]-cysteine + L-Cysteine <=> [Enzyme]-S-sulfanylcysteine + L-Alanine (R07460, EC 2.8.1.7). Catalysed by cysteine desulfurase: DCMF_14570, DCMF_27290.
  7,8-Dihydromethanopterin => 5,6,7,8-Tetrahydromethanopterin. 5,6,7,8-Tetrahydromethanopterin + Acceptor <=> 7,8-Dihydromethanopterin + Reduced acceptor (R10802, EC 1.5.99.15). Catalysed by dihydromethanopterin reductase (acceptor): DCMF_03865.
  Octanoic acid => [Lipoyl-carrier protein E2]-N6-octanoyl-L-lysine. ATP + Octanoic acid + Lipoyl-carrier protein E2 <=> [Lipoyl-carrier protein E2]-N6-octanoyl-L-lysine + AMP + Diphosphate (R12429, EC 6.3.1.20). Catalysed by lipoate---protein ligase: DCMF_01250, DCMF_14635.
  THF-polyglutamate <=> THF-polyglutamate. ATP + THF-polyglutamate(n) + L-Glutamate <=> ADP + Orthophosphate + THF-polyglutamate(n+1) (R04241, EC 6.3.2.17). Catalysed by dihydrofolate synthase / folylpolyglutamate synthase: DCMF_12580.

Other genes on the map
  DCMF_21870: 2-amino-4-hydroxy-6-hydroxymethyldihydropteridine diphosphokinase [K00950; EC 2.7.6.3]

This pathway is Biosynthesis of cofactors - Candidatus Formimonas warabiya.
KEGG pathway fwa01240

Modules complete in this genome
  Coenzyme M biosynthesis (M00358)
  Adenine ribonucleotide biosynthesis, IMP => ADP,ATP (M00049)
  Pyrimidine ribonucleotide biosynthesis, UMP => UDP/UTP,CDP/CTP (M00052)
  C1-unit interconversion, prokaryotes (M00140)
  NAD biosynthesis, aspartate => quinolinate => NAD (M00115)
  Pantothenate biosynthesis, valine/L-aspartate => pantothenate (M00119)
  Cobalamin biosynthesis, cobyrinate a,c-diamide => cobalamin (M00122)
  Lipoic acid biosynthesis, plants and bacteria, octanoyl-ACP => dihydrolipoyl-E2/H (M00881)
  Pyridoxal phosphate biosynthesis, R5P + glyceraldehyde-3P + glutamine => pyridoxal-P (M00916)
